One subsystem of UTI89 (PaulineGHG/aucomana), a genome-scale metabolic model of an organism or community that the file does not name: 5 reactions and 10 genes.

1. transketolase II
   D-sedoheptulose 7-phosphate + D-glyceraldehyde 3-phosphate <=> D-ribose 5-phosphate + D-xylulose 5-phosphate  (cytosol)
   Genes: (UTI89_C2789 and UTI89_C4400) or (UTI89_C3323) or (UTI89_C4400) or (UTI89_C2789)

2. ribose 5-phosphate isomerase B
   D-ribose 5-phosphate <=> D-ribulose 5-phosphate  (cytosol)
   Genes: (UTI89_C3300) or (UTI89_C4685)

3. D-ribulose-5-phosphate 3-epimerase
   D-ribulose 5-phosphate <=> D-xylulose 5-phosphate  (cytosol)
   Genes: (UTI89_C3884) or (UTI89_C4681)

4. transketolase II
   D-erythrose 4-phosphate + D-xylulose 5-phosphate <=> β-D-fructofuranose 6-phosphate + D-glyceraldehyde 3-phosphate  (cytosol)
   Genes: (UTI89_C2789 and UTI89_C4400) or (UTI89_C3323) or (UTI89_C4400) or (UTI89_C2789)

5. transaldolase B
   D-sedoheptulose 7-phosphate + D-glyceraldehyde 3-phosphate <=> β-D-fructofuranose 6-phosphate + D-erythrose 4-phosphate  (cytosol)
   Genes: (UTI89_C0009) or (UTI89_C2788) or (UTI89_C0828)

Genes: UTI89_C2789, UTI89_C4400, UTI89_C3323, UTI89_C3300, UTI89_C4685, UTI89_C3884, UTI89_C4681, UTI89_C0009, UTI89_C2788, UTI89_C0828

Subsystem: pentose phosphate pathway (non-oxidative branch)